One subsystem of Lactobacillus paracasei subsp. paracasei Lpp225 (Tjmoutinho/Lactobacillus), a genome-scale metabolic model of Lacticaseibacillus paracasei subsp. paracasei Lpp225: 3 reactions and 3 genes.
The model file names no subsystems; reactions are grouped by the subsystem or pathway that their identifiers have in BiGG, VMH, KEGG or MetaCyc, so a group may be only a fragment of its pathway.

reaction | equation | compartment | EC | gene rule | PMID
1D-myo-Inositol 1-phosphate phosphohydrolase | H2O + Inositol 1-phosphate -> Phosphate + L-Inositol | cytosol | 3.1.3.25 | 1256225_._3_._peg_._207 | -
ATP:1D-myo-inositol-1,3,4,6-tetrakisphosphate 5-phosphotransferase | ATP + Inositol 1,3,4,6-tetrakisphosphate <-> ADP + Inositol 1,3,4,5,6-pentakisphosphate | cytosol | 2.7.1.140 | 1256225_._3_._peg_._1242 or 1256225_._3_._peg_._456 | -
1D-myo-Inositol 4-phosphate phosphohydrolase | H2O + Inositol 4-phosphate -> Phosphate + L-Inositol | cytosol | 3.1.3.25 | 1256225_._3_._peg_._207 | -

Genes: 1256225_._3_._peg_._207, 1256225_._3_._peg_._1242, 1256225_._3_._peg_._456

Subsystem: Inositol phosphate metabolism